Cardiolipin Biosynthesis CL(15:0/17:0/19:0/19:0) (SMP0279347)

Organism: Mus musculus
Category: Metabolite Pathway / Metabolic

Reactions among these elements
1. Dihydroxyacetone phosphate + NADH => Glycerol 3-phosphate + NAD; catalyst: Glycerol-3-phosphate dehydrogenase [NAD(+)], cytoplasmic (Gpd1)
2. Pentadecanoyl-CoA + Glycerol 3-phosphate => Coenzyme A + LysoPA(15:0/0:0); catalyst: Glycerol-3-phosphate acyltransferase (Gpam), glycerol-3-phosphate acyltransferase

Proteins
Glycerol-3-phosphate dehydrogenase [NAD(+)], cytoplasmic (Gpd1, P13707); Glycerol-3-phosphate dehydrogenase [NAD(+)], cytoplasmic (Gpd1, Q5DTS5); 1-Acyl-sn-glycerol-3-phosphate acyltransferase epsilon (Agpat5, Q9D1E8); 1-acyl-sn-glycerol-3-phosphate acyltransferase epsilon (Agpat5, Q8CGN6); Phosphatidate cytidylyltransferase 2 (Cds2, Q99L43); Phosphatidate cytidylyltransferase 2 (Cds2, Q6NSU1); CDP-diacylglycerol--glycerol-3-phosphate 3-phosphatidyltransferase, mitochondrial (Pgs1, Q8BHF7); CDP-diacylglycerol--glycerol-3-phosphate 3-phosphatidyltransferase, mitochondrial (Pgs1, Q8R4R7); Phosphatidylglycerophosphatase and protein-tyrosine phosphatase 1 (Ptpmt1, Q66GT5); Phosphatidylglycerophosphatase and protein-tyrosine phosphatase 1 (Ptpmt1, Q9D622); Glycerol-3-phosphate acyltransferase; Cardiolipin synthase

Genes in the diagram
Gpam, Crls1

Metabolites
CDP-DG(19:0/19:0); Coenzyme A; Cytidine monophosphate; Cytidine triphosphate; Dihydroxyacetone phosphate; Glycerol 3-phosphate; Heptadecanoyl-CoA; Hydrogen Ion; LysoPA(15:0/0:0); NAD; NADH; Pentadecanoyl-CoA; PG(16:0/16:0); Phosphate; Pyrophosphate; Water

Summary
Cardiolipin (CL) is an important component of the inner mitochondrial membrane where it constitutes about 20% of the total lipid composition. It is essential for the optimal function of numerous enzymes that are involved in mitochondrial energy metabolism (Wikipedia). Cardiolipin biosynthesis occurs mainly in the mitochondria, but there also exists an alternative synthesis route for CDP-diacylglycerol that takes place in the endoplasmic reticulum. This second route may supplement this pathway. All membrane-localized enzymes are coloured dark green in the image. First, dihydroxyacetone phosphate (or glycerone phosphate) from glycolysis is used by the cytosolic enzyme glycerol-3-phosphate dehydrogenase [NAD(+)] to synthesize sn-glycerol 3-phosphate. Second, the mitochondrial outer membrane enzyme glycerol-3-phosphate acyltransferase esterifies an acyl-group to the sn-1 position of sn-glycerol 3-phosphate to form 1-acyl-sn-glycerol 3-phosphate (lysophosphatidic acid or LPA). Third, the enzyme 1-acyl-sn-glycerol-3-phosphate acyltransferase converts LPA into phosphatidic acid (PA or 1,2-diacyl-sn-glycerol 3-phosphate) by esterifying an acyl-group to the sn-2 position of the glycerol backbone. PA is then transferred to the inner mitochondrial membrane to continue cardiolipin synthesis. Fourth, magnesium-dependent phosphatidate cytidylyltransferase catalyzes the conversion of PA into CDP-diacylglycerol. Fifth, CDP-diacylglycerol--glycerol-3-phosphate 3-phosphatidyltransferase synthesizes phosphatidylglycerophosphate (PGP). Sixth, phosphatidylglycerophosphatase and protein-tyrosine phosphatase dephosphorylates PGP to form phosphatidylglycerol (PG). Last, cardiolipin synthase catalyzes the synthesis of cardiolipin by transferring a phosphatidyl group from a second CDP-diacylglycerol to PG. It requires a divalent metal cation cofactor.

References
PMID 3027100, PMID 3755721, PMID 3015943, PMID 1721057, PMID 16682971, PMID 16141072